Ubiquinone and other terpenoid-quinone biosynthesis in Mycoplasmoides pneumoniae
Subsystem of 2104.464 (emmamglass/Bacterial_Pathogens_GENRE_Database), a genome-scale metabolic model of Mycoplasmoides pneumoniae. It holds 3 reactions and 2 genes.
The model file names no subsystems; reactions are grouped by the subsystem or pathway that their identifiers have in BiGG, VMH, KEGG or MetaCyc, so a group may be only a fragment of its pathway.
Identifiers like smd:Smed_3499 are KEGG genes, often of other species, which seem to stand in for this genome's matching genes.

reaction | equation | compartment | EC | gene rule | PMID
Nadh:Menaquinone Oxidoreductase | mql7 + NADH + H+ <=> Menaquinol + NAD | cytosol | 1.6.5.2 | smd:Smed_3499 | -
Nadh:Phylloquinone Oxidoreductase | Vitamin K1 + AH2 <=> Phytonadiol + A | cytosol | 1.6.5.2 | smd:Smed_3499 | -
Tyrosine Transaminase | 2-Oxoglutarate + L-Tyrosine <=> p-hydroxyphenylpyruvate + L-Glutamate | cytosol | 2.6.1.1, 2.6.1.5, 2.6.1.57 | mdv:C5Q96_00430 | -